One subsystem of Path2Models BMID000000141518, a genome-scale metabolic model of Paenibacillus mucilaginosus (strain KNP414): 1 reaction.
The model assigns no subsystems; reactions are grouped by the KEGG pathway of their KEGG reaction, so a group may be only a fragment of its pathway. Arrows are two-way because the pipeline did not curate directions.

1. Protocatechuate:oxygen 3,4-oxidoreductase (decyclizing), EC 1.13.11.3
   2 H(+) + 3-carboxy-cis,cis-muconate(3-) ⇌ 3,4-dihydroxybenzoate + dioxygen  (intracellular)

Subsystem: Polycyclic aromatic hydrocarbon degradation